HMBS (BioSystemsUM/BioISO): Transport, Outer Membrane
Organism: Escherichia coli str. K-12 substr. MG1655
46 reactions and 24 genes.

reaction | equation | compartment | EC | gene rule | PMID
14GLUCANtexi: 1,4-alpha-D-glucan transport via diffusion (extracellular to periplasm) irreversible | 1,4-alpha-D-glucan [extracellular] → 1,4-alpha-D-glucan [periplasm] | several | 2.4.1.161 | lamB | -
ACNAMtex: N-acetylneuraminate transport via diffusion (extracellular to periplasm) | N-Acetylneuraminate [extracellular] ⇌ N-Acetylneuraminate [periplasm] | several | - | nanC or ompF or ompC | -
ADNtex: adenosine transport via diffusion (extracellular to periplasm) | Adenosine [extracellular] ⇌ Adenosine [periplasm] | several | - | tsx | -
ADOCBLtonex: Adenosylcobalimin transport via ton system (extermal) | Adenosylcobalamin [extracellular] + H+ [periplasm] → H+ [cytoplasm] + Adenosylcobalamin [periplasm] | several | - | btuB and (tonB and exbD and exbB) | -
ARBTNtex: aerobactin secretion (to extracellular) | aerobactin minus Fe3 [periplasm] + H+ [periplasm] → H+ [cytoplasm] + aerobactin minus Fe3 [extracellular] | several | - | - | -
ARBTNtonex: aerobactin transport via ton system (extracellular) | Aerobactin [extracellular] + H+ [periplasm] → H+ [cytoplasm] + Aerobactin [periplasm] | several | - | - | -
CBItonex: Cobinamide transport via ton system (extermal) | Cobinamide [extracellular] + H+ [periplasm] → H+ [cytoplasm] + Cobinamide [periplasm] | several | - | btuB and (tonB and exbD and exbB) | -
CBL1tonex: Cob(1)alamin transport via ton system (extermal) | Cob(I)alamin [extracellular] + H+ [periplasm] → H+ [cytoplasm] + Cob(I)alamin [periplasm] | several | - | btuB and (tonB and exbD and exbB) | -
CMtpp: Chloramphenicol transport via TolC system | Chloramphenicol [periplasm] + H+ [periplasm] → H+ [cytoplasm] + Chloramphenicol [extracellular] | several | - | (acrA and acrB and tolC) or (acrA and acrD and tolC) | -
CPGNtonex: Coprogen transport via ton system (extracellular) | coprogen [extracellular] + H+ [periplasm] → H+ [cytoplasm] + coprogen [periplasm] | several | - | fhuE and (tonB and exbD and exbB) | -
CUt3: copper transport out via proton antiport | Cu+ [cytoplasm] + H+ [extracellular] → H+ [cytoplasm] + Cu+ [extracellular] | several | - | cusC and cusF and cusB and cusA | -
DADNtex: deoxyadenosine transport via diffusion (extracellular to periplasm) | Deoxyadenosine [extracellular] ⇌ Deoxyadenosine [periplasm] | several | - | tsx | -
DCYTtex: deoxycytidine transport via diffusion (extracellular to periplasm) | Deoxycytidine [extracellular] ⇌ Deoxycytidine [periplasm] | several | - | tsx | -
DDCAtexi: Fatty acid (dodecanoate) transport via facilitated irreversible diffusion (extracellular to periplasm) | Dodecanoate (n-C12:0) [extracellular] → Dodecanoate (n-C12:0) [periplasm] | several | - | fadL | -
DOXRBCNtpp: Doxorubicin transport via TolC system | doxorubicin [periplasm] + H+ [periplasm] → H+ [cytoplasm] + doxorubicin [extracellular] | several | - | (acrA and acrB and tolC) or (acrA and acrD and tolC) | -
DURItex: deoxyuridine transport via diffusion (extracellular to periplasm) | Deoxyuridine [extracellular] ⇌ Deoxyuridine [periplasm] | several | - | tsx | -
FE3DCITtonex: ferric-dicitrate transport via ton system (extracellular) | Fe(III)dicitrate [extracellular] + H+ [periplasm] → H+ [cytoplasm] + Fe(III)dicitrate [periplasm] | several | - | fecA and (tonB and exbD and exbB) | -
FE3DHBZStonex: ferric 2,3-dihydroxybenzoylserine transport via ton system (extracellular) | ferric 2,3-dihydroxybenzoylserine [extracellular] + H+ [periplasm] → H+ [cytoplasm] + ferric 2,3-dihydroxybenzoylserine [periplasm] | several | - | (fiu and (tonB and exbD and exbB)) or (cirA and (tonB and exbD and exbB)) | -
FE3HOXtonex: Fe(III)hydroxamine transport via ton system (extracellular) | Fe(III)hydroxamate [extracellular] + H+ [periplasm] → H+ [cytoplasm] + Fe(III)hydroxamate [periplasm] | several | - | fhuA and (tonB and exbD and exbB) | -
FECRMtonex: ferrichrome transport via ton system (extracellular) | Ferrichrome [extracellular] + H+ [periplasm] → H+ [cytoplasm] + Ferrichrome [periplasm] | several | - | fhuA and (tonB and exbD and exbB) | -
FEENTERtonex: Fe-enterobactin transport via ton system (extracellular) | Fe-enterobactin [extracellular] + H+ [periplasm] → H+ [cytoplasm] + Fe-enterobactin [periplasm] | several | - | fepA and (tonB and exbD and exbB) | -
FEOXAMtonex: ferroxamine transport via ton system (extracellular) | ferroxamine [extracellular] + H+ [periplasm] → H+ [cytoplasm] + ferroxamine [periplasm] | several | - | fhuA and (tonB and exbD and exbB) | -
FUSAtpp: Fusidic acid transport via TolC system | fusidic acid [periplasm] + H+ [periplasm] → H+ [cytoplasm] + fusidic acid [extracellular] | several | - | (acrA and acrB and tolC) or (acrA and acrD and tolC) | -
GLCtexi: D-glucose transport via diffusion (extracellular to periplasm) irreversible | D-Glucose [extracellular] → D-Glucose [periplasm] | several | - | lamB | -
GUAtex: Guanine transport via diffusion (extracellular to periplasm) | Guanine [extracellular] ⇌ Guanine [periplasm] | several | - | tsx | -
HDCAtexi: Hexadecanoate transport via facilitated irreversible diffusion (extracellular to periplasm) | Hexadecanoate (n-C16:0) [extracellular] → Hexadecanoate (n-C16:0) [periplasm] | several | - | fadL | -
HDCEAtexi: Hexadecenoate transport via facilitated irreversible diffusion (extracellular to periplasm) | Hexadecenoate (n-C16:1) [extracellular] → Hexadecenoate (n-C16:1) [periplasm] | several | - | fadL | -
INStex: inosine transport via diffusion (extracellular to periplasm) | Inosine [extracellular] ⇌ Inosine [periplasm] | several | - | tsx | -
MALTHXtexi: maltohexaose transport via diffusion (extracellular to periplasm) irreversible | Maltohexaose [extracellular] → Maltohexaose [periplasm] | several | - | lamB | -
MALTPTtexi: maltopentaoseMaltotriose transport via diffusion (extracellular to periplasm) irreversible | Maltopentaose [extracellular] → Maltopentaose [periplasm] | several | - | lamB | -
MALTTRtexi: Maltotriose transport via diffusion (extracellular to periplasm) irreversible | Maltotriose [extracellular] → Maltotriose [periplasm] | several | - | lamB | -
MALTTTRtexi: maltotetraoseMaltotriose transport via diffusion (extracellular to periplasm) irreversible | Maltotetraose [extracellular] → Maltotetraose [periplasm] | several | - | lamB | -
MALTtexi: maltoseMaltotriose transport via diffusion (extracellular to periplasm) irreversible | Maltose [extracellular] → Maltose [periplasm] | several | - | lamB | -
MINCYCtpp: Minocycline transport via TolC system | H+ [periplasm] + minocycline [periplasm] → H+ [cytoplasm] + minocycline [extracellular] | several | - | (acrA and acrB and tolC) or (acrA and acrD and tolC) | -
MINOHPtexi: myo-inositol phosphate transport via diffusion (extracellular to periplasm) | myo-Inositol hexakisphosphate [extracellular] → myo-Inositol hexakisphosphate [periplasm] | several | - | - | -
OCDCAtexi: Octadecanoate transport via facilitated irreversible diffusion (extracellular to periplasm) | octadecanoate (n-C18:0) [extracellular] → octadecanoate (n-C18:0) [periplasm] | several | - | fadL | -
OCDCEAtexi: Octadecenoate (n-C18:1) transport via facilitated irreversible diffusion (extracellular to periplasm) | octadecenoate (n-C18:1) [extracellular] → octadecenoate (n-C18:1) [periplasm] | several | - | fadL | -
PHEMEtiex: protoheme transport irreversible out via diffusion (periplasm to extracellular) | Protoheme [periplasm] → Protoheme [extracellular] | several | - | - | -
TTDCAtexi: Tetradecanoate transport via facilitated irreversible diffusion (extracellular to periplasm) | tetradecanoate (n-C14:0) [extracellular] → tetradecanoate (n-C14:0) [periplasm] | several | - | fadL | -
TTDCEAtexi: Tetradecenoate transport via facilitated irreversible diffusion (extracellular to periplasm) | tetradecenoate (n-C14:1) [extracellular] → tetradecenoate (n-C14:1) [periplasm] | several | - | fadL | -
TTRCYCtpp: Tetracycline transport via TolC system | H+ [periplasm] + tetracycline [periplasm] → H+ [cytoplasm] + tetracycline [extracellular] | several | - | (acrA and acrB and tolC) or (acrA and acrD and tolC) | -
URItex: uridine transport via diffusion (extracellular to periplasm) | Uridine [extracellular] ⇌ Uridine [periplasm] | several | - | tsx | -
NOVBCNtex: Novobiocin transport via diffusion (extracellular to periplasm) | novobiocin [extracellular] ⇌ novobiocin [periplasm] | several | - | none (spontaneous) | -
NOVBCNtpp: Novobiocin transport via TolC system | H+ [periplasm] + novobiocin [periplasm] → H+ [cytoplasm] + novobiocin [extracellular] | several | - | (acrA and acrB and tolC) or (acrA and acrD and tolC) | -
RFAMPtex: Rifampin transport via diffusion (extracellular to periplasm) | rifampin [extracellular] ⇌ rifampin [periplasm] | several | - | none (spontaneous) | -
RFAMPtpp: Rifampin transport via TolC system | H+ [periplasm] + rifampin [periplasm] → H+ [cytoplasm] + rifampin [extracellular] | several | - | (acrA and acrB and tolC) or (acrA and acrD and tolC) | -